# Cardiolipin Biosynthesis CL(14:0/18:0/18:1(11Z)/22:1(13Z)) (SMP0096721, PW097744)

Organism: Drosophila melanogaster
Category: Metabolic

## Summary
Cardiolipin (CL) is an important component of the inner mitochondrial membrane where it constitutes about 20% of the total lipid composition. It is essential for the optimal function of numerous enzymes that are involved in mitochondrial energy metabolism (Wikipedia). Cardiolipin biosynthesis occurs mainly in the mitochondria, but there also exists an alternative synthesis route for CDP-diacylglycerol that takes place in the endoplasmic reticulum. This second route may supplement this pathway. All membrane-localized enzymes are coloured dark green in the image. First, dihydroxyacetone phosphate (or glycerone phosphate) from glycolysis is used by the cytosolic enzyme glycerol-3-phosphate dehydrogenase [NAD(+)] to synthesize sn-glycerol 3-phosphate. Second, the mitochondrial outer membrane enzyme glycerol-3-phosphate acyltransferase esterifies an acyl-group to the sn-1 position of sn-glycerol 3-phosphate to form 1-acyl-sn-glycerol 3-phosphate (lysophosphatidic acid or LPA). Third, the enzyme 1-acyl-sn-glycerol-3-phosphate acyltransferase converts LPA into phosphatidic acid (PA or 1,2-diacyl-sn-glycerol 3-phosphate) by esterifying an acyl-group to the sn-2 position of the glycerol backbone. PA is then transferred to the inner mitochondrial membrane to continue cardiolipin synthesis. Fourth, magnesium-dependent phosphatidate cytidylyltransferase catalyzes the conversion of PA into CDP-diacylglycerol. Fifth, CDP-diacylglycerol--glycerol-3-phosphate 3-phosphatidyltransferase synthesizes phosphatidylglycerophosphate (PGP). Sixth, phosphatidylglycerophosphatase and protein-tyrosine phosphatase dephosphorylates PGP to form phosphatidylglycerol (PG). Last, cardiolipin synthase catalyzes the synthesis of cardiolipin by transferring a phosphatidyl group from a second CDP-diacylglycerol to PG. It requires a divalent metal cation cofactor.

## Proteins
Phosphatidate cytidylyltransferase (CdsA-RA, B6IDT4); BcDNA.GH07066 (mino, Q9Y137); 1-acyl-sn-glycerol-3-phosphate acyltransferase (Agpat1, Q9VYJ4); Glycerol-3-phosphate dehydrogenase [NAD(+)], cytoplasmic (Gpdh, Q9VML0); CDP-diacylglycerol--glycerol-3-phosphate 3-phosphatidyltransferase (PL D, Q9VE36); Phosphatidylglycerophosphatase and protein-tyrosine phosphatase 1 (PTPMT1, Q9VCI6); Probable cardiolipin synthase (CMP-forming) (CLS, Q9VBN4)

## Metabolites
CDP-DG(14:0/18:0); CDP-DG(18:1(11Z)/22:1(13Z)); CL(14:0/18:0/18:1(11Z)/22:1(13Z)); Coenzyme A; Cytidine monophosphate; Cytidine triphosphate; Dihydroxyacetone phosphate; Glycerol 3-phosphate; Hydrogen Ion; LPA(14:0/0:0); NAD; NADH; PA(14:0/18:0); PG(14:0/18:0); PGP(14:0/18:0); Phosphate; Pyrophosphate; Stearoyl-CoA; Tetradecanoyl-CoA; Water

## Reactions and transport
1. NADH + Dihydroxyacetone phosphate + Hydrogen Ion => NAD + Glycerol 3-phosphate; catalyst: Glycerol-3-phosphate dehydrogenase [NAD(+)], cytoplasmic (Gpdh)
2. Tetradecanoyl-CoA + Glycerol 3-phosphate => Coenzyme A + LPA(14:0/0:0); catalyst: BcDNA.GH07066 (mino)
3. Stearoyl-CoA + LPA(14:0/0:0) => Coenzyme A + PA(14:0/18:0); catalyst: 1-acyl-sn-glycerol-3-phosphate acyltransferase (Agpat1)
4. Transport: PA(14:0/18:0) [Mitochondrial Outer Membrane] => PA(14:0/18:0) [Mitochondrial Inner Membrane]
5. Cytidine triphosphate + PA(14:0/18:0) => CDP-DG(14:0/18:0) + Pyrophosphate; catalyst: Phosphatidate cytidylyltransferase (CdsA-RA); EC 2.7.7.41
6. CDP-DG(14:0/18:0) + Glycerol 3-phosphate => Cytidine monophosphate + PGP(14:0/18:0); catalyst: CDP-diacylglycerol--glycerol-3-phosphate 3-phosphatidyltransferase (PL D); EC 2.7.8.5
7. Water + PGP(14:0/18:0) => PG(14:0/18:0) + Phosphate; catalyst: Phosphatidylglycerophosphatase and protein-tyrosine phosphatase 1 (PTPMT1)
8. CDP-DG(18:1(11Z)/22:1(13Z)) + PG(14:0/18:0) => Cytidine monophosphate + CL(14:0/18:0/18:1(11Z)/22:1(13Z)); catalyst: Probable cardiolipin synthase (CMP-forming) (CLS)

## Linked pathways
Glycolysis via Dihydroxyacetone phosphate